One subsystem of 1196169.3 (emmamglass/PATHGENN), a genome-scale metabolic model of Listeria monocytogenes serotype 1/2a str. 10-0933: 3 reactions and 5 genes.
The model file names no subsystems; reactions are grouped by the subsystem or pathway that their identifiers have in BiGG, VMH, KEGG or MetaCyc, so a group may be only a fragment of its pathway.
Identifiers like btw:BF38_4662 are KEGG genes, often of other species, which seem to stand in for this genome's matching genes.

1. primary_alcohol:NAD+ oxidoreductase, EC 1.1.1.1, 1.1.1.71
   1-Alcohol + NAD <-> RCHO + NADH + H+  (cytosol)
   Genes: btw:BF38_4662 or lmt:LMRG_01332 or reh:H16_B1699

2. Probable Enoyl-Coa Hydratase/Isomerase, EC 4.2.1.-, 4.2.1.17, 4.2.1.55
   Crotonyl-CoA + H2O <-> (S)-3-Hydroxybutyryl-CoA  (cytosol)
   Genes: dex:HWD60_13890

3. Acetyl-Coa C-Acyltransferase, Putative / 3-Ketoacyl-Coa Thiolase, Putative, EC 2.3.1.9
   2 Acetyl-CoA <-> Acetoacetyl-CoA + CoA  (cytosol)
   Genes: lmt:LMRG_00866

Genes: btw:BF38_4662, lmt:LMRG_01332, reh:H16_B1699, dex:HWD60_13890, lmt:LMRG_00866

Subsystem: Fatty Acid Degradation